# Microbial metabolism in diverse environments - Shigella flexneri 2002017 (serotype Fxv) (part 2 of 2)
KEGG pathway sfe01120
Organism: Shigella flexneri 2002017 (serotype Fxv) (Prokaryotes > Bacteria > Enterobacteria > Shigella)
Genes are placed on KEGG's reference pathway by orthology. The organism may not use every step.

Further reactions:
- L-Glutamate <=> L-Glutamyl-tRNA(Glu). tRNA(Glu) + L-Glutamate + ATP <=> L-Glutamyl-tRNA(Glu) + Diphosphate + AMP (R05578, EC 6.1.1.17). Catalysed by glutamyl-tRNA synthetase: gltX (SFxv_2710).
- L-Glutamyl-tRNA(Glu) <=> (S)-4-Amino-5-oxopentanoate. L-Glutamyl-tRNA(Glu) + NADPH + H+ <=> (S)-4-Amino-5-oxopentanoate + tRNA(Glu) + NADP+ (R04109, EC 1.2.1.70). Catalysed by glutamyl-tRNA reductase: hemA (SFxv_1385).
- (S)-4-Amino-5-oxopentanoate <=> 5-Aminolevulinate. 5-Aminolevulinate <=> (S)-4-Amino-5-oxopentanoate (R02272, EC 5.4.3.8). Catalysed by glutamate-1-semialdehyde 2,1-aminomutase: hemL (SFxv_0154).
- 5-Aminolevulinate <=> Porphobilinogen. 2 5-Aminolevulinate <=> Porphobilinogen + 2 H2O (R00036, EC 4.2.1.24). Catalysed by porphobilinogen synthase: hemB (SFxv_0263).
- Porphobilinogen <=> Hydroxymethylbilane. 4 Porphobilinogen + H2O <=> Hydroxymethylbilane + 4 Ammonia (R00084, EC 2.5.1.61). Catalysed by hydroxymethylbilane synthase: hemC (SFxv_4225).
- Hydroxymethylbilane <=> Uroporphyrinogen III. Hydroxymethylbilane <=> Uroporphyrinogen III + H2O (R03165, EC 4.2.1.75). Catalysed by uroporphyrinogen-III synthase: hemD (SFxv_4224).
- Uroporphyrinogen III <=> Precorrin 2. 2 S-Adenosyl-L-methionine + Uroporphyrinogen III <=> 2 S-Adenosyl-L-homocysteine + Precorrin 2 (R03194, EC 2.1.1.107). Catalysed by uroporphyrin-III C-methyltransferase / precorrin-2 dehydrogenase / sirohydrochlorin ferrochelatase: cysG (SFxv_3698); uroporphyrin-III C-methyltransferase: hemX (SFxv_4223).
- Precorrin 2 <=> Sirohydrochlorin. Precorrin 2 + NAD+ <=> Sirohydrochlorin + NADH + H+ (R03947, EC 1.3.1.76). Catalysed by uroporphyrin-III C-methyltransferase / precorrin-2 dehydrogenase / sirohydrochlorin ferrochelatase: cysG.
- Isocitrate <=> Glyoxylate. Isocitrate <=> Succinate + Glyoxylate (R00479, EC 4.1.3.1). Catalysed by isocitrate/methylisocitrate lyase: aceA (SFxv_4451).
- 3-Phospho-D-glycerate <=> 3-Phosphonooxypyruvate. 3-Phospho-D-glycerate + NAD+ <=> 3-Phosphonooxypyruvate + NADH + H+ (R01513, EC 1.1.1.95). Catalysed by D-3-phosphoglycerate dehydrogenase / 2-oxoglutarate reductase: serA (SFxv_3178).
- Glycerone phosphate <=> Methylglyoxal. Glycerone phosphate <=> Methylglyoxal + Orthophosphate (R01016, EC 4.2.3.3). Catalysed by methylglyoxal synthase: mgsA (SFxv_1047).
- D-Ribose 5-phosphate <=> 5-Phospho-alpha-D-ribose 1-diphosphate. ATP + D-Ribose 5-phosphate <=> AMP + 5-Phospho-alpha-D-ribose 1-diphosphate (R01049, EC 2.7.6.1). Catalysed by ribose-phosphate pyrophosphokinase: prs (SFxv_1382).
- L-Lysine <=> N6-Hydroxy-L-lysine. L-Lysine + Oxygen + NADPH + H+ <=> N6-Hydroxy-L-lysine + NADP+ + H2O (R00448, EC 1.14.13.59). Catalysed by lysine N6-hydroxylase: SFxv_4051.
- N6-Hydroxy-L-lysine <=> N6-Acetyl-N6-hydroxy-L-lysine. Acetyl-CoA + N6-Hydroxy-L-lysine <=> CoA + N6-Acetyl-N6-hydroxy-L-lysine (R03168, EC 2.3.1.102). Catalysed by acetyl CoA:N6-hydroxylysine acetyl transferase: SFxv_4049.
- N6-Acetyl-N6-hydroxy-L-lysine <=> N2-Citryl-N6-acetyl-N6-hydroxy-L-lysine. Citrate + N6-Acetyl-N6-hydroxy-L-lysine + ATP <=> N2-Citryl-N6-acetyl-N6-hydroxy-L-lysine + AMP + Diphosphate (R10090, EC 6.3.2.38). Catalysed by N2-citryl-N6-acetyl-N6-hydroxylysine synthase: SFxv_4048.
- N2-Citryl-N6-acetyl-N6-hydroxy-L-lysine <=> Aerobactin. N2-Citryl-N6-acetyl-N6-hydroxy-L-lysine + N6-Acetyl-N6-hydroxy-L-lysine + ATP <=> Aerobactin + AMP + Diphosphate (R10091, EC 6.3.2.39). Catalysed by aerobactin synthase: SFxv_4050.
- L-Serine <=> O-Acetyl-L-serine. L-Serine + Acetyl-CoA <=> O-Acetyl-L-serine + CoA (R00586, EC 2.3.1.30). Catalysed by serine O-acetyltransferase: cysE (SFxv_3974).
- Hydrogen sulfide + O-Acetyl-L-serine <=> Acetate + L-Cysteine. O-Acetyl-L-serine + Hydrogen sulfide <=> L-Cysteine + Acetate (R00897, EC 2.5.1.47). Catalysed by cysteine synthase: cysK (SFxv_2718).
- L-Serine <=> 5,10-Methylenetetrahydromethanopterin. L-Serine + 5,6,7,8-Tetrahydromethanopterin <=> 5,10-Methylenetetrahydromethanopterin + Glycine + H2O (R09099, EC 2.1.2.1). Catalysed by glycine hydroxymethyltransferase: glyA.
- 2-Phospho-D-glycerate <=> 3-Phospho-D-glycerate (R01518, EC 5.4.2.11, 5.4.2.12). Catalysed by 2,3-bisphosphoglycerate-dependent phosphoglycerate mutase: gpmA (SFxv_0605); 2,3-bisphosphoglycerate-independent phosphoglycerate mutase: gpmM (SFxv_3979); 2,3-bisphosphoglycerate-dependent phosphoglycerate mutase: ytjC (SFxv_4821).
- alpha-D-Glucose 6-phosphate <=> beta-D-Fructose 6-phosphate (R02740, EC 5.3.1.9). Catalysed by glucose-6-phosphate isomerase: pgi.
- 4-Hydroxybenzoate <=> Phenol. 4-Hydroxybenzoate <=> Phenol + CO2 (R01238, EC 4.1.1.61). Catalysed by vanillate/4-hydroxybenzoate decarboxylase subunit C: SFxv_3028; flavin prenyltransferase: ubiX (SFxv_2632), SFxv_3029.
- Formate <=> CO2. Formate + NAD+ <=> H+ + CO2 + NADH (R00519, EC 1.17.1.9). Catalysed by formate dehydrogenase iron-sulfur subunit: fdoH (SFxv_4326); formate dehydrogenase subunit gamma: fdoI (SFxv_4325).
- D-Gluconic acid <=> 6-Phospho-D-gluconate. ATP + D-Gluconic acid <=> ADP + 6-Phospho-D-gluconate (R01737, EC 2.7.1.12). Catalysed by gluconokinase: gntK (SFxv_3776).
- D-Gluconic acid <=> 2-Keto-D-gluconic acid. D-Gluconic acid + NADP+ <=> 2-Keto-D-gluconic acid + NADPH + H+ (R01739, EC 1.1.1.215). Catalysed by glyoxylate/hydroxypyruvate/2-ketogluconate reductase: ghrB.
- 2-Dehydro-3-deoxy-D-gluconate <=> (4S)-4,6-Dihydroxy-2,5-dioxohexanoate. 2-Dehydro-3-deoxy-D-gluconate + NAD+ <=> (4S)-4,6-Dihydroxy-2,5-dioxohexanoate + NADH + H+ (R01542, EC 1.1.1.127). Catalysed by 2-dehydro-3-deoxy-D-gluconate 5-dehydrogenase: kduD (SFxv_3126).
- L-Aspartate 4-semialdehyde <=> (2S,4S)-4-Hydroxy-2,3,4,5-tetrahydrodipicolinate. L-Aspartate 4-semialdehyde + Pyruvate <=> (2S,4S)-4-Hydroxy-2,3,4,5-tetrahydrodipicolinate + H2O (R10147, EC 4.3.3.7). Catalysed by 4-hydroxy-tetrahydrodipicolinate synthase: dapA (SFxv_2776).
- 2-Oxohept-3-enedioate <=> 2,4-Dihydroxyhept-2-enedioate. 2-Oxohept-3-enedioate + H2O <=> 2,4-Dihydroxyhept-2-enedioate (R04132, EC 4.2.1.-). Catalysed by 2-oxo-hept-3-ene-1,7-dioate hydratase: SFxv_4774.
- 3-Hydroxypimeloyl-CoA <=> 3-Oxopimeloyl-CoA. 3-Hydroxypimeloyl-CoA + NAD+ <=> 3-Oxopimeloyl-CoA + NADH + H+ (R05305, EC 1.1.1.35). Catalysed by 3-hydroxyacyl-CoA dehydrogenase / enoyl-CoA hydratase / 3-hydroxybutyryl-CoA epimerase: fadJ; 3-hydroxyacyl-CoA dehydrogenase / enoyl-CoA hydratase / 3-hydroxybutyryl-CoA epimerase / enoyl-CoA isomerase: fadB.
- 3-Oxopimeloyl-CoA <=> Glutaryl-CoA. 3-Oxopimeloyl-CoA + CoA <=> Glutaryl-CoA + Acetyl-CoA (R05586, EC 2.3.1.16). Catalysed by acetyl-CoA acyltransferase: fadI, fadA.
- Xanthine <=> Urate. Xanthine + NAD+ + H2O <=> Urate + NADH + H+ (R02103, EC 1.17.1.4). Catalysed by xanthine dehydrogenase FAD-binding subunit: xdhB (SFxv_3142); xanthine dehydrogenase iron-sulfur-binding subunit: xdhC (SFxv_3143).
- 5-Hydroxyisourate <=> 5-Hydroxy-2-oxo-4-ureido-2,5-dihydro-1H-imidazole-5-carboxylate. 5-Hydroxyisourate + H2O <=> 5-Hydroxy-2-oxo-4-ureido-2,5-dihydro-1H-imidazole-5-carboxylate (R06601, EC 3.5.2.17). Catalysed by 5-hydroxyisourate hydrolase: yedX (SFxv_2249).
- Ammonia <=> L-Glutamine. ATP + L-Glutamate + Ammonia <=> ADP + Orthophosphate + L-Glutamine (R00253, EC 6.3.1.2). Catalysed by glutamine synthetase: glnA (SFxv_4296).
- Allantoate <=> (S)-Ureidoglycine. Allantoate + H2O <=> (S)-Ureidoglycine + Ammonia + CO2 (R02423, EC 3.5.3.9). Catalysed by allantoate deiminase: SFxv_0497.
- Dimethyl sulfide <=> Dimethyl sulfoxide. Dimethyl sulfide + Menaquinone + H2O <=> Dimethyl sulfoxide + Menaquinol (R09501, EC 1.8.5.3). Catalysed by anaerobic dimethyl sulfoxide reductase subunit A: dmsA (SFxv_0923); anaerobic dimethyl sulfoxide reductase subunit B: dmsB (SFxv_0924); anaerobic dimethyl sulfoxide reductase subunit C: dmsC (SFxv_0925).
- 3'-Phosphoadenylyl sulfate <=> Adenylyl sulfate. 3'-Phosphoadenylyl sulfate + H2O <=> Adenylyl sulfate + Orthophosphate (R00508, EC 3.1.3.7). Catalysed by 3'(2'), 5'-bisphosphate nucleotidase: cysQ (SFxv_4661).
- O-Succinyl-L-homoserine + Hydrogen sulfide <=> L-Homocysteine + Succinate (R01288, EC 2.5.1.48). Catalysed by cystathionine gamma-synthase: metB (SFxv_4378).
- Thiosulfate <=> Sulfite. Thiosulfate + Cyanide ion <=> Sulfite + Thiocyanate (R01931, EC 2.8.1.1). Catalysed by thiosulfate sulfurtransferase: glpE (SFxv_3763); thiosulfate sulfurtransferase: pspE (SFxv_1486).
- Thiosulfate <=> Hydrogen sulfide. Thiosulfate + Menaquinol <=> Sulfite + Hydrogen sulfide + Menaquinone (R10149, EC 1.8.5.5). Catalysed by thiosulfate reductase electron transport protein: SFxv_1905; thiosulfate reductase cytochrome b subunit: SFxv_1904.
- Carbamoyl phosphate <=> Ammonia + CO2. ATP + Ammonia + HCO3- <=> ADP + Carbamoyl phosphate + H2O (R00150, EC 2.7.2.2). Catalysed by carbamate kinase: ybcF (SFxv_0499).
- D-Glucose 1-phosphate <=> UDP-glucose. UTP + D-Glucose 1-phosphate <=> Diphosphate + UDP-glucose (R00289, EC 2.7.7.9). Catalysed by UTP--glucose-1-phosphate uridylyltransferase: galU (SFxv_1409), galF (SFxv_2341).
- O-Phospho-L-serine <=> L-Serine. O-Phospho-L-serine + H2O <=> L-Serine + Orthophosphate (R00582, EC 3.1.3.3). Catalysed by phosphoserine phosphatase: serB (SFxv_4813).
- (R)-Lactate <=> Pyruvate. (R)-Lactate + NAD+ <=> Pyruvate + NADH + H+ (R00704, EC 1.1.1.28). Catalysed by D-lactate dehydrogenase (quinone): dld (SFxv_2450); D-lactate dehydrogenase: ldhA (SFxv_2031).
- Ethanol <=> Acetaldehyde. Ethanol + NADP+ <=> Acetaldehyde + NADPH + H+ (R00746, EC 1.1.1.2). Catalysed by alcohol/geraniol dehydrogenase (NADP+): SFxv_4607.
- Ethanol <=> Acetaldehyde. Ethanol + NAD+ <=> Acetaldehyde + NADH + H+ (R00754, EC 1.1.1.1). Catalysed by acetaldehyde dehydrogenase / alcohol dehydrogenase: adhE; alcohol dehydrogenase, propanol-preferring: adhP (SFxv_1955); alcohol dehydrogenase: yiaY (SFxv_3953).
- D-Fructose 1-phosphate <=> Glycerone phosphate. D-Fructose 1-phosphate <=> Glycerone phosphate + D-Glyceraldehyde (R02568, EC 4.1.2.13). Catalysed by fructose-bisphosphate aldolase, class II: fbaA; fructose-bisphosphate aldolase, class I: fbaB.
- D-Glucose 1-phosphate <=> alpha-D-Glucose. D-Glucose 1-phosphate + H2O <=> alpha-D-Glucose + Orthophosphate (R00947, EC 3.1.3.10). Catalysed by glucose-1-phosphatase: agp (SFxv_1091); glucose-1-phosphatase: yihX (SFxv_4311).
- alpha-D-Glucose <=> beta-D-Glucose (R01602, EC 5.1.3.3). Catalysed by aldose 1-epimerase: galM (SFxv_0604), SFxv_2847, yihR (SFxv_4305).
- beta-D-Glucose <=> beta-D-Glucose 6-phosphate. ATP + beta-D-Glucose <=> ADP + beta-D-Glucose 6-phosphate (R01600, EC 2.7.1.2). Catalysed by glucokinase: glk (SFxv_2701).
- alpha-D-Glucose <=> alpha-D-Glucose 6-phosphate. ATP + alpha-D-Glucose <=> ADP + alpha-D-Glucose 6-phosphate (R01786, EC 2.7.1.2). Catalysed by glucokinase: glk.
- D-Glucose 1-phosphate <=> alpha-D-Glucose 6-phosphate (R00959, EC 5.4.2.2). Catalysed by phosphoglucomutase: pgm (SFxv_0667).
- Butanal <=> Butanoyl-CoA. Butanal + CoA + NAD+ <=> Butanoyl-CoA + NADH + H+ (R01172, EC 1.2.1.10). Catalysed by acetaldehyde dehydrogenase / alcohol dehydrogenase: adhE.
- Benzoyl phosphate <=> Benzoate. Benzoyl phosphate + H2O <=> Benzoate + Orthophosphate (R01421, EC 3.6.1.7). Catalysed by acylphosphatase: yccX (SFxv_1053).
- D-Glucuronate <=> D-Fructuronate (R01482, EC 5.3.1.12). Catalysed by glucuronate isomerase: uxaC.
- Pyridoxamine <=> Pyridoxal. Pyridoxamine + H2O + Oxygen <=> Pyridoxal + Ammonia + Hydrogen peroxide (R01710, EC 1.4.3.5). Catalysed by pyridoxamine 5'-phosphate oxidase: pdxH (SFxv_1865).
- Pyridoxine <=> Pyridoxal. Pyridoxine + Oxygen <=> Pyridoxal + Hydrogen peroxide (R01711, EC 1.4.3.5). Catalysed by pyridoxamine 5'-phosphate oxidase: pdxH.
- L-Homoserine <=> O-Phospho-L-homoserine. ATP + L-Homoserine <=> ADP + O-Phospho-L-homoserine (R01771, EC 2.7.1.39). Catalysed by homoserine kinase: thrB (SFxv_0002).
- O-Phospho-L-homoserine <=> L-Threonine. O-Phospho-L-homoserine + H2O <=> L-Threonine + Orthophosphate (R01466, EC 4.2.3.1). Catalysed by threonine synthase: thrC (SFxv_0003).
- L-Threonine <=> Glycine. L-Threonine <=> Glycine + Acetaldehyde (R00751, EC 4.1.2.48). Catalysed by threonine aldolase: ltaE (SFxv_0894).
- L-Homoserine <=> L-Aspartate 4-semialdehyde. L-Homoserine + NAD+ <=> L-Aspartate 4-semialdehyde + NADH + H+ (R01773, EC 1.1.1.3). Catalysed by bifunctional aspartokinase / homoserine dehydrogenase 1: thrA; bifunctional aspartokinase / homoserine dehydrogenase 2: metL.
- L-Homoserine <=> L-Aspartate 4-semialdehyde. L-Homoserine + NADP+ <=> L-Aspartate 4-semialdehyde + NADPH + H+ (R01775, EC 1.1.1.3). Catalysed by bifunctional aspartokinase / homoserine dehydrogenase 1: thrA; bifunctional aspartokinase / homoserine dehydrogenase 2: metL.
- L-Homoserine <=> O-Succinyl-L-homoserine. Succinyl-CoA + L-Homoserine <=> CoA + O-Succinyl-L-homoserine (R01777, EC 2.3.1.46). Catalysed by homoserine O-succinyltransferase/O-acetyltransferase: metA (SFxv_4449).
- Pectin <=> Pectate. Pectin + n H2O <=> n Methanol + Pectate (R02362, EC 3.1.1.11). Catalysed by pectinesterase: SFxv_0969.
- L-Rhamnose <=> L-Rhamnulose (R02437, EC 5.3.1.14). Catalysed by L-rhamnose isomerase: rhaA (SFxv_4338).
- L-Rhamnulose <=> L-Rhamnulose 1-phosphate. ATP + L-Rhamnulose <=> ADP + L-Rhamnulose 1-phosphate (R03014, EC 2.7.1.5). Catalysed by rhamnulokinase: rhaB (SFxv_4339).
- L-Rhamnulose 1-phosphate <=> (S)-Lactaldehyde + Glycerone phosphate. L-Rhamnulose 1-phosphate <=> Glycerone phosphate + (S)-Lactaldehyde (R02263, EC 4.1.2.19). Catalysed by rhamnulose-1-phosphate aldolase: rhaD (SFxv_4336).
- (S)-Lactaldehyde <=> (S)-Lactate. (S)-Lactaldehyde + NAD+ + H2O <=> (S)-Lactate + NADH + H+ (R01446, EC 1.2.1.22). Catalysed by lactaldehyde dehydrogenase / glycolaldehyde dehydrogenase: aldA.
- 2-Dehydro-3-deoxy-L-rhamnonate <=> (S)-Lactaldehyde. 2-Dehydro-3-deoxy-L-rhamnonate <=> (S)-Lactaldehyde + Pyruvate (R02261, EC 4.1.2.53). Catalysed by 2-dehydro-3-deoxy-L-rhamnonate aldolase: yfaU (SFxv_2569).
- D-Mannonate <=> D-Fructuronate. D-Mannonate + NAD+ <=> D-Fructuronate + NADH + H+ (R02454, EC 1.1.1.57). Catalysed by fructuronate reductase: ydfI (SFxv_1741), uxuB (SFxv_4580).
- Trimethylamine N-oxide <=> Trimethylamine. Trimethylamine + 2 Ferricytochrome c + H2O <=> Trimethylamine N-oxide + 2 Ferrocytochrome c + 2 H+ (R02560, EC 1.7.2.3). Catalysed by trimethylamine-N-oxide reductase (cytochrome c): torZ (SFxv_2137).
- 4-Hydroxyphenylacetate <=> 3,4-Dihydroxyphenylacetate. 4-Hydroxyphenylacetate + Oxygen + NADH + H+ <=> 3,4-Dihydroxyphenylacetate + NAD+ + H2O (R02698, EC 1.14.14.9). Catalysed by flavin reductase (NADH): SFxv_4767.
- N-Succinyl-LL-2,6-diaminoheptanedioate <=> LL-2,6-Diaminoheptanedioate. N-Succinyl-LL-2,6-diaminoheptanedioate + H2O <=> Succinate + LL-2,6-Diaminoheptanedioate (R02734, EC 3.5.1.18). Catalysed by succinyl-diaminopimelate desuccinylase: dapE (SFxv_2769).
- LL-2,6-Diaminoheptanedioate <=> meso-2,6-Diaminoheptanedioate (R02735, EC 5.1.1.7). Catalysed by diaminopimelate epimerase: dapF (SFxv_4234).
- meso-2,6-Diaminoheptanedioate <=> L-Lysine. meso-2,6-Diaminoheptanedioate <=> L-Lysine + CO2 (R00451, EC 4.1.1.20). Catalysed by diaminopimelate decarboxylase: lysA (SFxv_3123).
- Oxamate + Carbamoyl phosphate <=> Oxalureate. Carbamoyl phosphate + Oxamate <=> Orthophosphate + Oxalureate (R02937, EC 2.1.3.5). Catalysed by oxamate carbamoyltransferase subunit AllH: ylbF (SFxv_0498).
- L-Fucose <=> L-Fuculose (R03163, EC 5.3.1.25, 5.3.1.3). Catalysed by L-fucose/D-arabinose isomerase: fucI (SFxv_3089).
- L-Fuculose 1-phosphate <=> (S)-Lactaldehyde + Glycerone phosphate. L-Fuculose 1-phosphate <=> Glycerone phosphate + (S)-Lactaldehyde (R02262, EC 4.1.2.17). Catalysed by L-fuculose-phosphate aldolase: fucA (SFxv_3086).
- D-Fructose <=> D-Fructose 1-phosphate. Protein N(pi)-phospho-L-histidine + D-Fructose <=> Protein histidine + D-Fructose 1-phosphate (R03232, EC 2.7.1.202). Catalysed by fructose PTS system EIIBC or EIIC component: fruA (SFxv_2485).
- Geraniol <=> Geranial. Geraniol + NADP+ <=> Geranial + NADPH + H+ (R03581, EC 1.1.1.183). Catalysed by alcohol/geraniol dehydrogenase (NADP+): SFxv_4607.
- 7-Methyl-3-oxo-6-octenoyl-CoA <=> 5-Methylhex-4-enoyl-CoA + Acetyl-CoA. 7-Methyl-3-oxo-6-octenoyl-CoA + CoA <=> 5-Methylhex-4-enoyl-CoA + Acetyl-CoA (R08091, EC 2.3.1.16). Catalysed by acetyl-CoA acyltransferase: fadI, fadA.
- (2E)-5-Methylhexa-2,4-dienoyl-CoA <=> 3-Hydroxy-5-methylhex-4-enoyl-CoA. (2E)-5-Methylhexa-2,4-dienoyl-CoA + H2O <=> 3-Hydroxy-5-methylhex-4-enoyl-CoA (R08093, EC 4.2.1.17). Catalysed by 3-hydroxyacyl-CoA dehydrogenase / enoyl-CoA hydratase / 3-hydroxybutyryl-CoA epimerase: fadJ; 3-hydroxyacyl-CoA dehydrogenase / enoyl-CoA hydratase / 3-hydroxybutyryl-CoA epimerase / enoyl-CoA isomerase: fadB.
- 3-Hydroxy-5-methylhex-4-enoyl-CoA <=> 5-Methyl-3-oxo-4-hexenoyl-CoA. 3-Hydroxy-5-methylhex-4-enoyl-CoA + NAD+ <=> 5-Methyl-3-oxo-4-hexenoyl-CoA + NADH + H+ (R08094, EC 1.1.1.35). Catalysed by 3-hydroxyacyl-CoA dehydrogenase / enoyl-CoA hydratase / 3-hydroxybutyryl-CoA epimerase: fadJ; 3-hydroxyacyl-CoA dehydrogenase / enoyl-CoA hydratase / 3-hydroxybutyryl-CoA epimerase / enoyl-CoA isomerase: fadB.
- 5-Methyl-3-oxo-4-hexenoyl-CoA <=> 3-Methylcrotonyl-CoA. 5-Methyl-3-oxo-4-hexenoyl-CoA + CoA <=> 3-Methylcrotonyl-CoA + Acetyl-CoA (R08095, EC 2.3.1.16). Catalysed by acetyl-CoA acyltransferase: fadI, fadA.
- O-Phospho-L-serine <=> 3-Phosphonooxypyruvate. O-Phospho-L-serine + 2-Oxoglutarate <=> 3-Phosphonooxypyruvate + L-Glutamate (R04173, EC 2.6.1.52). Catalysed by phosphoserine aminotransferase: serC (SFxv_0977).
- 2,3,4,5-Tetrahydrodipicolinate <=> (2S,4S)-4-Hydroxy-2,3,4,5-tetrahydrodipicolinate. 2,3,4,5-Tetrahydrodipicolinate + NAD+ + H2O <=> (2S,4S)-4-Hydroxy-2,3,4,5-tetrahydrodipicolinate + NADH + H+ (R04198, EC 1.17.1.8). Catalysed by 4-hydroxy-tetrahydrodipicolinate reductase: dapB (SFxv_0029).
- 2,3,4,5-Tetrahydrodipicolinate <=> (2S,4S)-4-Hydroxy-2,3,4,5-tetrahydrodipicolinate. 2,3,4,5-Tetrahydrodipicolinate + NADP+ + H2O <=> (2S,4S)-4-Hydroxy-2,3,4,5-tetrahydrodipicolinate + NADPH + H+ (R04199, EC 1.17.1.8). Catalysed by 4-hydroxy-tetrahydrodipicolinate reductase: dapB.
- Protoanemonin <=> cis-Acetylacrylate. Protoanemonin + H2O <=> cis-Acetylacrylate (R05510, EC 3.1.1.45). Catalysed by carboxymethylenebutenolidase: SFxv_3342, ysgA (SFxv_4260).
- 2,3,4,5-Tetrahydrodipicolinate <=> N-Succinyl-2-L-amino-6-oxoheptanedioate. Succinyl-CoA + 2,3,4,5-Tetrahydrodipicolinate + H2O <=> CoA + N-Succinyl-2-L-amino-6-oxoheptanedioate (R04365, EC 2.3.1.117). Catalysed by 2,3,4,5-tetrahydropyridine-2,6-dicarboxylate N-succinyltransferase: dapD (SFxv_0165).
- N-Succinyl-LL-2,6-diaminoheptanedioate <=> N-Succinyl-2-L-amino-6-oxoheptanedioate. N-Succinyl-LL-2,6-diaminoheptanedioate + 2-Oxoglutarate <=> N-Succinyl-2-L-amino-6-oxoheptanedioate + L-Glutamate (R04475, EC 2.6.1.17). Catalysed by acetylornithine/N-succinyldiaminopimelate aminotransferase: argD (SFxv_3689).
- cis-4-Carboxymethylenebut-2-en-4-olide <=> 2-Maleylacetate. cis-4-Carboxymethylenebut-2-en-4-olide + H2O <=> 2-Maleylacetate (R03893, EC 3.1.1.45). Catalysed by carboxymethylenebutenolidase: SFxv_3342, ysgA.
- trans-3-Chloro-2-propene-1-ol <=> trans-3-Chloroallyl aldehyde. trans-3-Chloro-2-propene-1-ol + NAD+ <=> trans-3-Chloroallyl aldehyde + NADH + H+ (R05233, EC 1.1.1.1). Catalysed by acetaldehyde dehydrogenase / alcohol dehydrogenase: adhE; alcohol dehydrogenase, propanol-preferring: adhP; alcohol dehydrogenase: yiaY.
- cis-3-Chloro-2-propene-1-ol <=> cis-3-Chloroallyl aldehyde. cis-3-Chloro-2-propene-1-ol + NAD+ <=> cis-3-Chloroallyl aldehyde + NADH + H+ (R05234, EC 1.1.1.1). Catalysed by acetaldehyde dehydrogenase / alcohol dehydrogenase: adhE; alcohol dehydrogenase, propanol-preferring: adhP; alcohol dehydrogenase: yiaY.
- Benzoylacetyl-CoA <=> Benzoyl-CoA. Benzoylacetyl-CoA + CoA <=> Benzoyl-CoA + Acetyl-CoA (R05506, EC 2.3.1.16). Catalysed by acetyl-CoA acyltransferase: fadI, fadA.
- Phenylpropanoate <=> cis-3-(Carboxy-ethyl)-3,5-cyclo-hexadiene-1,2-diol. Phenylpropanoate + Oxygen + NADH + H+ <=> cis-3-(Carboxy-ethyl)-3,5-cyclo-hexadiene-1,2-diol + NAD+ (R06782, EC 1.14.12.19). Catalysed by 3-phenylpropionate/trans-cinnamate dioxygenase ferredoxin reductase component: hcaD; 3-phenylpropionate/trans-cinnamate dioxygenase subunit alpha: hcaE; 3-phenylpropionate/trans-cinnamate dioxygenase subunit beta: hcaF; 3-phenylpropionate/trans-cinnamate dioxygenase ferredoxin component: hcaC.
- cis-3-(Carboxy-ethyl)-3,5-cyclo-hexadiene-1,2-diol <=> 3-(2,3-Dihydroxyphenyl)propanoate. cis-3-(Carboxy-ethyl)-3,5-cyclo-hexadiene-1,2-diol + NAD+ <=> 3-(2,3-Dihydroxyphenyl)propanoate + NADH + H+ (R06784, EC 1.3.1.87). Catalysed by 2,3-dihydroxy-2,3-dihydrophenylpropionate dehydrogenase: hcaB.
- cis-2-Chloro-4-carboxymethylenebut-2-en-1,4-olide <=> 2-Chloromaleylacetate. cis-2-Chloro-4-carboxymethylenebut-2-en-1,4-olide + H2O <=> 2-Chloromaleylacetate (R05511, EC 3.1.1.45). Catalysed by carboxymethylenebutenolidase: SFxv_3342, ysgA.
- trans-4-Carboxymethylenebut-2-en-4-olide <=> 2-Maleylacetate. trans-4-Carboxymethylenebut-2-en-4-olide + H2O <=> 2-Maleylacetate (R06838, EC 3.1.1.45). Catalysed by carboxymethylenebutenolidase: SFxv_3342, ysgA.
- D-Mannonate <=> 2-Dehydro-3-deoxy-D-gluconate. D-Mannonate <=> 2-Dehydro-3-deoxy-D-gluconate + H2O (R05606, EC 4.2.1.8). Catalysed by mannonate dehydratase: uxuA (SFxv_4581); mannonate dehydratase: rspA (SFxv_1789), SFxv_4402.
- 2,5-Dichloro-carboxymethylenebut-2-en-4-olide <=> 2,5-Dichloro-4-oxohex-2-enedioate. 2,5-Dichloro-carboxymethylenebut-2-en-4-olide + H2O <=> 2,5-Dichloro-4-oxohex-2-enedioate (R06835, EC 3.1.1.45). Catalysed by carboxymethylenebutenolidase: SFxv_3342, ysgA.
- 1-Hydroxymethylnaphthalene <=> 1-Naphthaldehyde. 1-Hydroxymethylnaphthalene + NAD+ <=> 1-Naphthaldehyde + NADH + H+ (R06917, EC 1.1.1.1). Catalysed by acetaldehyde dehydrogenase / alcohol dehydrogenase: adhE; alcohol dehydrogenase, propanol-preferring: adhP; alcohol dehydrogenase: yiaY.
- (2-Naphthyl)methanol <=> 2-Naphthaldehyde. (2-Naphthyl)methanol + NAD+ <=> 2-Naphthaldehyde + NADH + H+ (R06927, EC 1.1.1.1). Catalysed by acetaldehyde dehydrogenase / alcohol dehydrogenase: adhE; alcohol dehydrogenase, propanol-preferring: adhP; alcohol dehydrogenase: yiaY.
- Trinitrotoluene <=> 4-Hydroxylamino-2,6-dinitrotoluene. Trinitrotoluene + 2 NADPH + 2 H+ <=> 4-Hydroxylamino-2,6-dinitrotoluene + 2 NADP+ + H2O (R08014, EC 1.-.-.-). Catalysed by nitroreductase: nfsA (SFxv_0873); nitroreductase / dihydropteridine reductase: nfsB (SFxv_0537); N-ethylmaleimide reductase: nemA (SFxv_1882).
- 2,4-Diamino-6-nitrotoluene <=> 2,4-Diamino-6-hydroxylaminotoluene (R08034, EC 1.12.99.6). Catalysed by hydrogenase large subunit: hyaB (SFxv_1057), hybC (SFxv_3337); hydrogenase small subunit: hyaA (SFxv_1056), hybO (SFxv_3340).
- Trinitrotoluene <=> 4-Hydroxylamino-2,6-dinitrotoluene. Trinitrotoluene + 2 NADH + 2 H+ <=> 4-Hydroxylamino-2,6-dinitrotoluene + 2 NAD+ + H2O (R08017, EC 1.-.-.-). Catalysed by nitroreductase: nfsA; nitroreductase / dihydropteridine reductase: nfsB; N-ethylmaleimide reductase: nemA.
- Trinitrotoluene <=> 2-Hydroxylamino-4,6-dinitrotoluene. Trinitrotoluene + 2 NADH + 2 H+ <=> 2-Hydroxylamino-4,6-dinitrotoluene + 2 NAD+ + H2O (R08042, EC 1.-.-.-). Catalysed by nitroreductase: nfsA; nitroreductase / dihydropteridine reductase: nfsB; N-ethylmaleimide reductase: nemA.
- Nerol <=> cis-Citral. Nerol + NADP+ <=> cis-Citral + NADPH + H+ (R08083, EC 1.1.1.183). Catalysed by alcohol/geraniol dehydrogenase (NADP+): SFxv_4607.
- 5-Fluoromuconolactone <=> 2-Maleylacetate. 5-Fluoromuconolactone + H2O <=> 2-Maleylacetate + Hydrofluoric acid (R08120, EC 3.1.1.45). Catalysed by carboxymethylenebutenolidase: SFxv_3342, ysgA.
- 4-Fluoromuconolactone <=> 2-Maleylacetate. 4-Fluoromuconolactone + H2O <=> 2-Maleylacetate + Hydrofluoric acid (R08121, EC 3.1.1.45). Catalysed by carboxymethylenebutenolidase: SFxv_3342, ysgA.
- 2,3,5-Trichlorodienelactone <=> 2,3,5-Trichloromaleylacetate. 2,3,5-Trichlorodienelactone + H2O <=> 2,3,5-Trichloromaleylacetate (R09136, EC 3.1.1.45). Catalysed by carboxymethylenebutenolidase: SFxv_3342, ysgA.
- 3-Chloro-2-methyldienelactone <=> 3-Chloro-2-methylmaleylacetate. 3-Chloro-2-methyldienelactone + H2O <=> 3-Chloro-2-methylmaleylacetate (R09220, EC 3.1.1.45). Catalysed by carboxymethylenebutenolidase: SFxv_3342, ysgA.
- 2-Chloro-5-methyl-cis-dienelactone <=> 2-Chloro-5-methylmaleylacetate. 2-Chloro-5-methyl-cis-dienelactone + H2O <=> 2-Chloro-5-methylmaleylacetate (R09222, EC 3.1.1.45). Catalysed by carboxymethylenebutenolidase: SFxv_3342, ysgA.
- (R)-Lactate <=> Methylglyoxal. (R)-Lactate <=> Methylglyoxal + H2O (R09796, EC 4.2.1.130). Catalysed by D-lactate dehydratase / protein deglycase: hchA (SFxv_2246).
- Methanesulfonic acid <=> Sulfite. Methanesulfonic acid + Reduced FMN + Oxygen <=> FMN + Sulfite + H2O + Formaldehyde (R10206, EC 1.14.14.34, 1.14.14.5). Catalysed by FMN reductase: ssuE (SFxv_1014); alkanesulfonate monooxygenase: ssuD (SFxv_1012).
- 3,24-Dioxocholest-4-en-26-oyl-CoA <=> 3-Oxochol-4-en-24-oyl-CoA. 3,24-Dioxocholest-4-en-26-oyl-CoA + CoA <=> 3-Oxochol-4-en-24-oyl-CoA + Propanoyl-CoA (R13467, EC 2.3.1.16). Catalysed by acetyl-CoA acyltransferase: fadI, fadA.
- 3,22-Dioxochol-4-en-24-oyl-CoA <=> 3-Oxopregnene-20-carboxyl-CoA. 3,22-Dioxochol-4-en-24-oyl-CoA + CoA <=> 3-Oxopregnene-20-carboxyl-CoA + Acetyl-CoA (R13471, EC 2.3.1.16). Catalysed by acetyl-CoA acyltransferase: fadI, fadA.
- 3-[(3aS,4S,5R,7aS)-5-Hydroxy-7a-methyl-1-oxooctahydro-1H-inden-4-yl]-3-oxopropanoyl-CoA <=> (3aS,4S,5R,7aS)-5-Hydroxy-7a-methyl-1-oxooctahydro-1H-indene-4-carboxyl-CoA + Acetyl-CoA. 3-[(3aS,4S,5R,7aS)-5-Hydroxy-7a-methyl-1-oxooctahydro-1H-inden-4-yl]-3-oxopropanoyl-CoA + CoA <=> (3aS,4S,5R,7aS)-5-Hydroxy-7a-methyl-1-oxooctahydro-1H-indene-4-carboxyl-CoA + Acetyl-CoA (R13479, EC 2.3.1.16). Catalysed by acetyl-CoA acyltransferase: fadI, fadA.
- 9-Carboxy-6-methyl-3,7-dioxononanoyl-CoA <=> 7-Carboxy-4-methyl-5-oxoheptanoyl-CoA. 9-Carboxy-6-methyl-3,7-dioxononanoyl-CoA + CoA <=> 7-Carboxy-4-methyl-5-oxoheptanoyl-CoA + Acetyl-CoA (R13483, EC 2.3.1.16). Catalysed by acetyl-CoA acyltransferase: fadI, fadA.

Other genes on the map:
- kduI (SFxv_3127): 4-deoxy-L-threo-5-hexosulose-uronate ketol-isomerase [K01815; EC 5.3.1.17]
- fucU (SFxv_3091): Protein of fucose operon [K02431; EC 5.1.3.29]
- torC (SFxv_1082): Trimethylamine N-oxide reductase, cytochrome c-type subunit [K03532]
- fdx (SFxv_2828): 2Fe-2S ferredoxin [K04755]
- torY (SFxv_2138): putative cytochrome C-type protein [K07821]

Modules complete in this genome:
- Pentose phosphate pathway (Pentose phosphate cycle) (M00004)
- Pentose phosphate pathway, oxidative phase, glucose-6P => ribulose-5P (M00006)
- Pentose phosphate pathway, non-oxidative phase, fructose-6P => ribose-5P (M00007)
- Entner-Doudoroff pathway, glucose-6P => glyceraldehyde-3P + pyruvate (M00008)
- Assimilatory sulfate reduction, sulfate => H2S (M00176)
- Homoprotocatechuate degradation, homoprotocatechuate => 2-oxohept-3-enedioate (M00533)
- Ascorbate degradation, ascorbate => D-xylulose-5P (M00550)
- Dissimilatory nitrate reduction, nitrate => ammonia (M00530)
- Galacturonate degradation, bacteria, galacturonate => pyruvate + glyceraldehyde-3P (M00631)
- Phosphate acetyltransferase-acetate kinase pathway, acetyl-CoA => acetate (M00579)
- CAM (Crassulacean acid metabolism), dark (M00168)

Related pathways:
- Glycolysis / Gluconeogenesis; Citrate cycle (TCA cycle); Pentose phosphate pathway; Fructose and mannose metabolism; Ascorbate and aldarate metabolism; Purine metabolism; Glycine, serine and threonine metabolism; Lysine biosynthesis; Lysine degradation; Tyrosine metabolism; Phenylalanine metabolism; Chlorocyclohexane and chlorobenzene degradation; Benzoate degradation; Fluorobenzoate degradation; Inositol phosphate metabolism; Pyruvate metabolism; Toluene degradation; Chloroalkane and chloroalkene degradation; Naphthalene degradation; Aminobenzoate degradation; Glyoxylate and dicarboxylate metabolism; Nitrotoluene degradation; Methane metabolism; Carbon fixation by Calvin cycle; Other carbon fixation pathways; Vitamin B6 metabolism; Nicotinate and nicotinamide metabolism; Pinene, camphor and geraniol degradation; Nitrogen metabolism; Sulfur metabolism; Caprolactam degradation
